inosine-5'-phosphate biosynthesis III in Phocaeicola plebeius DSM 17135
Subsystem of Generated by homology with MetaCyc database (JunGeng/Microbiota-D3), a genome-scale metabolic model of Phocaeicola plebeius DSM 17135. It holds 3 reactions and 4 genes.

reaction | equation | compartment | EC | gene rule | PMID
inosine monophosphate cyclohydrolase;IMP cyclohydrolase | IMP + H2O ⇌ 5-formamido-1-(5-phospho-D-ribosyl)-imidazole-4-carboxamide | system | 3.5.4.10 | BACPLE_RS11570 [WP_007562101.1] or WP_007562109.1 | -
phosphoribosylaminoimidazole-succinocarboxamide synthase;phosphoribosylamidoimidazole-succinocarboxamide synthetase | ATP + L-aspartate + 5-amino-1-(5-phospho-D-ribosyl)imidazole-4-carboxylate → ADP + 5'-phosphoribosyl-4-(N-succinocarboxamide)-5-aminoimidazole + H+ + phosphate | system | 6.3.2.6 | BACPLE_RS12300 [WP_007562397.1] | -
adenylosuccinate lyase;SAICAR lyase;5'-phosphoribosyl-4-(N-succinocarboxamide)-5-aminoimidazole lyase | 5'-phosphoribosyl-4-(N-succinocarboxamide)-5-aminoimidazole ⇌ 5-amino-1-(5-phospho-D-ribosyl)imidazole-4-carboxamide + fumarate | system | 4.3.2.2 | purB [WP_040313432.1] | -